Porphyrin metabolism - Luteolibacter sp. Populi
KEGG pathway lup00860
Organism: Luteolibacter sp. Populi (Prokaryotes > Bacteria > Verrucomicrobiota > Luteolibacter)
Genes are placed on KEGG's reference pathway by orthology. The organism may not use every step.
Only part of this genome's gene assignments is listed here.
Class: Metabolism > Metabolism of cofactors and vitamins

Porphyrins are a group of chemical compounds with the backbone ring structure consisting of four linked pyrrole units. Metal complexes of porphyrins, as well as those of corrinoids with the one-carbon shorter ring structure, play important biological roles. They include iron-containing heme, magnesium-containing chlorophyll, nickel-containing coenzyme F430 and cobalt-containing cobamide (such as vitamin B12 coenzyme) as shown in this map.

Siroheme biosynthesis, glutamyl-tRNA => siroheme (module M00846, partly present)
Step 1: L-Glutamyl-tRNA(Glu) => (S)-4-Amino-5-oxopentanoate. L-Glutamyl-tRNA(Glu) + NADPH + H+ <=> (S)-4-Amino-5-oxopentanoate + tRNA(Glu) + NADP+ (R04109, EC 1.2.1.70). Catalysed by glutamyl-tRNA reductase: hemA (ABWK72_07460).
Step 2: (S)-4-Amino-5-oxopentanoate => 5-Aminolevulinate. 5-Aminolevulinate <=> (S)-4-Amino-5-oxopentanoate (R02272, EC 5.4.3.8). Catalysed by glutamate-1-semialdehyde 2,1-aminomutase: hemL (ABWK72_07625).
Step 3: 5-Aminolevulinate => Porphobilinogen. 2 5-Aminolevulinate <=> Porphobilinogen + 2 H2O (R00036, EC 4.2.1.24). Catalysed by porphobilinogen synthase: hemB (ABWK72_01635).
Step 4: Porphobilinogen => Hydroxymethylbilane. 4 Porphobilinogen + H2O <=> Hydroxymethylbilane + 4 Ammonia (R00084, EC 2.5.1.61). Catalysed by hydroxymethylbilane synthase: hemC (ABWK72_07455).
Step 5: Hydroxymethylbilane => Uroporphyrinogen III. Hydroxymethylbilane <=> Uroporphyrinogen III + H2O (R03165, EC 4.2.1.75). Catalysed by uroporphyrinogen III methyltransferase / synthase: cobA (ABWK72_07450).
Step 6: Uroporphyrinogen III => Precorrin 2. 2 S-Adenosyl-L-methionine + Uroporphyrinogen III <=> 2 S-Adenosyl-L-homocysteine + Precorrin 2 (R03194, EC 2.1.1.107). Catalysed by uroporphyrinogen III methyltransferase / synthase: cobA.
Step 7: Precorrin 2 => Sirohydrochlorin. Reaction R03947.
Step 8: Sirohydrochlorin => Siroheme. Reaction R02864.

Further reactions
  Fe-coproporphyrin III => Heme. Fe-coproporphyrin III + 2 Hydrogen peroxide <=> Heme + 2 CO2 + 4 H2O (R11522, EC 1.3.98.5). Catalysed by hydrogen peroxide-dependent heme synthase: hemQ (ABWK72_03820).
  Heme => Heme O. Heme + H2O + trans,trans-Farnesyl diphosphate <=> Heme O + Diphosphate (R07411, EC 2.5.1.141). Catalysed by heme o synthase: cyoE (ABWK72_00930).
